Homologous recombination - Polaromonas sp. SP1
KEGG pathway pos03440
Organism: Polaromonas sp. SP1 (Prokaryotes > Bacteria > Betaproteobacteria > Polaromonas)
The steps and any description are KEGG's general ones. This genome's genes are matched to them by orthology.
Class: Genetic Information Processing > Replication and repair

Homologous recombination (HR) is essential for the accurate repair of DNA double-strand breaks (DSBs), potentially lethal lesions. HR takes place in the late S-G2 phase of the cell cycle and involves the generation of a single-stranded region of DNA, followed by strand invasion, formation of a Holliday junction, DNA synthesis using the intact strand as a template, branch migration and resolution. It is investigated that RecA/Rad51 family proteins play a central role. The breast cancer susceptibility protein Brca2 and the RecQ helicase BLM (Bloom syndrome mutated) are tumor suppressors that maintain genome integrity, at least in part, through HR.

Genes
* recJ (DT070_11220): single-stranded-DNA-specific exonuclease RecJ [K07462; EC 3.1.-.-]
* ssb (DT070_03790): single-stranded DNA-binding protein [K03111]
* recO (DT070_12225): DNA repair protein RecO [K03584]
* DT070_15595: recombination protein RecR [K06187]
* recA (DT070_07600): recombinase RecA [K03553]
* DT070_00455: DNA polymerase I [K02335; EC 2.7.7.7]
* DT070_09550: Holliday junction branch migration protein RuvA [K03550]
* DT070_09555: Holliday junction branch migration DNA helicase RuvB [K03551; EC 5.6.2.4]
* DT070_02870: crossover junction endodeoxyribonuclease RuvC [K01159; EC 3.1.21.10]
* DT070_04655: ATP-dependent DNA helicase RecG [K03655; EC 5.6.2.4]
* DT070_20205: DNA polymerase III subunit alpha [K02337; EC 2.7.7.7]
* DT070_06775: DNA polymerase III subunit beta [K02338; EC 2.7.7.7]
* dnaX (DT070_15585): DNA polymerase III subunit gamma/tau [K02343; EC 2.7.7.7]
* DT070_08190: DNA polymerase III subunit delta [K02340; EC 2.7.7.7]
* DT070_16885: DNA polymerase III subunit delta' [K02341; EC 2.7.7.7]
* DT070_04955: DNA polymerase III subunit epsilon [K02342; EC 2.7.7.7]
* DT070_06760: 3'-5' exonuclease [K02342; EC 2.7.7.7]
* DT070_19330: DNA polymerase III subunit epsilon [K02342; EC 2.7.7.7]
* DT070_16290: DNA polymerase III subunit chi [K02339; EC 2.7.7.7]
* priA (DT070_08800): primosomal protein N' [K04066; EC 5.6.2.4]
* priB (DT070_14980): primosomal replication protein N [K02686]
